One subsystem of bin1.mdl (vicru93/Community-scale-metabolic-modelling-in-AD), a genome-scale metabolic model of an organism or community that the file does not name: 3 reactions and 8 genes.
The model file names no subsystems; reactions are grouped by the subsystem or pathway that their identifiers have in BiGG, VMH, KEGG or MetaCyc, so a group may be only a fragment of its pathway.

- Xylose ⇌ D-Lyxulose in the cytosol. D-xylose aldose-ketose-isomerase (EC 5.3.1.5), encoded by bin1.fa_assembly.RAST.CDS.1091. Rhea 22819; KEGG R01432; MetaNetX MNXR105253, MNXR141878.
- UTP + Glucose-1-phosphate → PPi + UDP-glucose in the cytosol. UTP:alpha-D-glucose-1-phosphate uridylyltransferase (EC 2.7.7.9), encoded by bin1.fa_assembly.RAST.CDS.920 and bin1.fa_assembly.RAST.CDS.920_mRNA. Rhea 19892; KEGG R00289; MetaNetX MNXR100022, MNXR140068.
- H2O + 2 NAD + UDP-glucose ⇌ 2 NADH + 3 H+ + UDPglucuronate in the cytosol. UDP-glucose:NAD+ 6-oxidoreductase (EC 1.1.1.22), encoded by bin1.fa_assembly.RAST.CDS.294 or (bin1.fa_assembly.RAST.CDS.742_mRNA and bin1.fa_assembly.RAST.CDS.1066_mRNA and bin1.fa_assembly.RAST.CDS.742 and bin1.fa_assembly.RAST.CDS.1066). Rhea 23597, 23599; KEGG R00286; MetaNetX MNXR105063.

Genes: bin1.fa_assembly.RAST.CDS.294, bin1.fa_assembly.RAST.CDS.742_mRNA, bin1.fa_assembly.RAST.CDS.1066_mRNA, bin1.fa_assembly.RAST.CDS.742, bin1.fa_assembly.RAST.CDS.1066, bin1.fa_assembly.RAST.CDS.1091, bin1.fa_assembly.RAST.CDS.920, bin1.fa_assembly.RAST.CDS.920_mRNA

Subsystem: Pentose and glucuronate interconversions